Other types of O-glycan biosynthesis - Arthrobacter alpinus R3.8
KEGG pathway aaq00514
Organism: Arthrobacter alpinus R3.8 (Prokaryotes > Bacteria > Actinomycetota > Arthrobacter)
Genes are placed on KEGG's reference pathway by orthology. The organism may not use every step.
Class: Metabolism > Glycan biosynthesis and metabolism

Reactions
Dolichyl phosphate D-mannose + [Protein]-L-serine <=> Dolichyl phosphate + G13027 (R07620, EC 2.4.1.109). Catalysed by dolichyl-phosphate-mannose-protein mannosyltransferase: AOC05_02650.
